Amino acids and related molecules in Bacillus atrophaeus SRCM101359
Subsystem of EMBL GEMs Bacillus atrophaeus SRCM101359, a genome-scale metabolic model of Bacillus atrophaeus SRCM101359. It holds 30 reactions and 28 genes.
The model file names no subsystems; reactions are grouped by the subsystem or pathway that their identifiers have in BiGG, VMH, KEGG or MetaCyc, so a group may be only a fragment of its pathway.

1. Acetylornithine deacetylase (ACODA_1), EC 3.5.1.14, 3.5.1.16
   N2-Acetyl-L-ornithine + H2O → Acetate + L Ornithine  (cytosol)
   Genes: WP_088118474.1

2. N6 acetyl LL 2 6 diaminoheptanedioate amidohydrolase (ADPDA)
   H2O + N6 Acetyl LL 2 6 diaminopimelate ⇌ LL-2,6-Diaminoheptanedioate + Acetate  (cytosol)
   Genes: AAHT65_RS14500 [WP_061670698_1]

3. Ornithine carbamoyltransferase (OCBT_1), EC 2.1.3.3
   Carbamoyl phosphate + L Ornithine ⇌ L-Citrulline + H+ + Phosphate  (cytosol)
   Genes: WP_010788224.1

4. Ornithine transaminase (ORNTA_1), EC 2.6.1.13
   2-Oxoglutarate + L Ornithine → L-Glutamate + L-Glutamate 5-semialdehyde  (cytosol)
   Genes: WP_061571997.1

5. Acetyl L L diaminopimelate aminotransferase (APTA1i)
   L-Glutamate + N Acetyl L 2 amino 6 oxopimelate → 2-Oxoglutarate + N6 Acetyl LL 2 6 diaminopimelate  (cytosol)
   Genes: AAHT65_RS14405 [WP_088117074_1]

6. Histidinol phosphate transaminase (HSTPTr), EC 2.6.1.9
   L-Glutamate + 3-(Imidazol-4-yl)-2-oxopropyl phosphate → 2-Oxoglutarate + H+ + L-Histidinol phosphate  (cytosol)
   Genes: hisC [WP_013390581_1] or hisH [WP_088118040_1]

7. Ornithine transacetylase (ORNTAC_1), EC 2.3.1.35
   N2-Acetyl-L-ornithine + L-Glutamate ⇌ N-Acetyl-L-glutamate + L Ornithine  (cytosol)
   Genes: WP_088116915.1

8. Tetrahydrodipicolinate acetyltransferase (APATi), EC 2.3.1.-, 2.3.1.89
   Acetyl-CoA + H2O + 2,3,4,5-Tetrahydrodipicolinate → CoA + N Acetyl L 2 amino 6 oxopimelate  (cytosol)
   Genes: dapD [WP_003327258_1]

9. Arginase (ARGN_1), EC 3.5.3.1
   L-Arginine + H2O → Urea + L Ornithine  (cytosol)
   Genes: WP_010790498.1

10. D alanyl aminopeptidase (DAAOP), EC 3.4.13.22
   D-Alanyl-D-alanine + H2O → 2 D-Alanine  (extracellular space)
   Genes: AAHT65_RS13795 [WP_088117005_1]

11. Dihydroxy acid dehydratase  2 3 dihydroxy 3 methylpentanoate (DHAD3)
   (R)-2,3-Dihydroxy-3-methylpentanoate → H2O + R 2 Oxo 3 methylpentanoate  (cytosol)
   Genes: ilvD [WP_003325699_1]

12. Isoleucine dehydrogenase (ILEDHr), EC 1.4.1.20, 1.4.1.9
   H2O + L-Isoleucine + NAD+ ⇌ H+ + NADH + Ammonium + R 2 Oxo 3 methylpentanoate  (cytosol)
   Genes: WP_088117546.1

13. 2 3 diketo 5 methylthiopentyl 1 phosphate enolase (DM1PE), EC 3.1.3.77, 5.3.2.5
   2,3-diketo-5-methylthio-1-phosphopentane ⇌ H+ + 2 hydroxy 3 keto 5 methylthiopentenyl 1 phosphate  (cytosol)
   Genes: WP_088117051.1

14. 2 hydroxy 3 keto 5 methylthiopentenyl 1 phosphate phophatase (HKM1PP)
   H2O + 2 hydroxy 3 keto 5 methylthiopentenyl 1 phosphate → H+ + Phosphate + 1 2 dihydroxy 3 keto 5 methylthiopentene  (cytosol)
   Genes: WP_088117052.1

15. Gamma glutamyltransferase (GGTAe2), EC 3.4.19, 3.4.19.13
   Reduced glutathione + H2O ⇌ Cys-Gly + L-Glutamate  (extracellular space)
   Genes: WP_088117309.1

16. 3 hydroxyisobutyrate dehydrogenase (HIBD)
   NAD+ + 3-Hydroxy-2-methylpropanoate → H+ + NADH + 2R 2 Methyl 3 oxopropanoate  (cytosol)
   Genes: WP_088116739.1

17. Imidazole glycerol 3 phosphate synthase (IG3PS_1), EC 2.4.2.-, 4.1.3.-, 4.3.2.
   L-Glutamine + 5-[(5-phospho-1-deoxyribulos-1-ylamino)methylideneamino]-1-(5-phosphoribosyl)imidazole-4-carboxamide → 5-Amino-1-(5-Phospho-D-ribosyl)imidazole-4-carboxamide + D-erythro-1-(Imidazol-4-yl)glycerol 3-phosphate + L-Glutamate + 2 H+  (cytosol)
   Genes: WP_088118038.1

18. Imidazoleglycerol phosphate dehydratase (IGPDH_1), EC 4.2.1.19
   D-erythro-1-(Imidazol-4-yl)glycerol 3-phosphate + H+ → H2O + 3-(Imidazol-4-yl)-2-oxopropyl phosphate  (cytosol)
   Genes: WP_003326779.1

19. Imidazolonepropionase (IZPN_1), EC 3.5.2, 3.5.2.7
   H2O + 4-Imidazolone-5-propanoate → N-Formimidoyl-L-glutamate  (cytosol)
   Genes: hutI [WP_063638277_1]

20. Formimidoylglutamase (FGLU_1), EC 3.5.3.8
   H2O + N-Formimidoyl-L-glutamate → L-Glutamate + Formamide  (cytosol)
   Genes: WP_088118310.1

21. Methylmalonate semialdehyde dehydrogenase  acylating (MMSDHir)
   CoA + NAD+ + S Methylmalonate semialdehyde → CO2 + NADH + Propanoyl-CoA  (cytosol)
   Genes: WP_003326206.1

22. Phosphoribosyl AMP cyclohydrolase (PRAMPC_1), EC 3.5.4.19
   H+ + H2O + 1-(5-Phosphoribosyl)-AMP → 1-(5-Phosphoribosyl)-5-[(5-phosphoribosylamino)methylideneamino]imidazole-4-carboxamide  (cytosol)
   Genes: hisIE [WP_010790040_1]

23. Sulfinoalanine decarboxylase (SALADC2), EC 4.1.1.15, 4.1.1.29
   L-Cysteate → CO2 + Taurine  (cytosol)

24. O succinylhomoserine lyase  methanethiol (SHSL3), EC 4.2.99.9
   O-Succinyl-L-homoserine + Methanethiol → H+ + L-Methionine + Succinate  (cytosol)
   Genes: WP_088116947.1

25. L methionine R oxide  H2O2 (METSR_R2)
   Hydrogen peroxide + L-Methionine → H2O + L methionine R oxide  (cytosol)
   Genes: msrB [WP_003325720_1]

26. L methionine R oxide reductase  trdrd (METSR_R1)
   Reduced thioredoxin + L methionine R oxide → H2O + L-Methionine + Oxidized thioredoxin  (cytosol)
   Genes: msrB [WP_003325720_1]

27. L methionine S oxide reductase  H2O2 (METSR_S2)
   Hydrogen peroxide + L-Methionine → H2O + L Methionine S oxide  (cytosol)
   Genes: WP_061670145.1

28. L methionine S oxide reductase  trdrd (METSR_S1), EC 1.8.4.13, 1.8.4.14
   Reduced thioredoxin + L Methionine S oxide → H2O + L-Methionine + Oxidized thioredoxin  (cytosol)
   Genes: WP_061670145.1

29. Tryptophanase  L cysteine (TRPAS1), EC 4.4.1.1, 4.4.1.28, 4.4.1.8
   L-Cysteine + H2O → H+ + Hydrogen sulfide + Ammonium + Pyruvate  (cytosol)
   Genes: AAHT65_RS20570 [WP_003325338_1]

30. 2 keto 4 methylthiobutyrate transamination (UNK5)
   L-Aspartate + 2-keto-4-methylthiobutyrate → L-Methionine + Oxaloacetate  (cytosol)
   Genes: WP_088117050.1